A KEGG organism pathway
Organism: Clostridium perfringens SM101 (Prokaryotes > Bacteria > Clostridia > Clostridium)
Derived from the reference map by orthology, which does not show that the pathway is active here.

[Genes]
mutS (CPR_1171): DNA mismatch repair protein MutS [K03555]
CPR_1847: MutS2 family protein [K07456]
mutL (CPR_1172): DNA mismatch repair protein MutL [K03572]
CPR_0421: helicase/exonuclease [K03657; EC 5.6.2.4]
CPR_0566: conserved hypothetical protein [K03657; EC 5.6.2.4]
CPR_1226: putative ATP-dependent DNA helicase PcrA [K03657; EC 5.6.2.4]
CPR_1591: ATP-dependent DNA helicase, UvrD/REP family [K03657; EC 5.6.2.4]
pcrA (CPR_2246): ATP-dependent DNA helicase PcrA [K03657; EC 5.6.2.4]
xseA (CPR_1790): exodeoxyribonuclease VII, large subunit [K03601; EC 3.1.11.6]
xseB (CPR_1789): exodeoxyribonuclease VII, small subunit [K03602; EC 3.1.11.6]
recJ (CPR_2036): single-stranded-DNA-specific exonuclease RecJ [K07462; EC 3.1.-.-]
CPR_0274: single-strand DNA-binding protein [K03111]
CPR_1639: single-strand DNA binding protein [K03111]
ssb (CPR_2655): single-strand binding protein [K03111]
CPR_0339: DNA polymerase III, subunit alpha (dnaE)-like protein [K02337; EC 2.7.7.7]
CPR_0340: DNA polymerase III, alpha subunit, interruption-C [K02337; EC 2.7.7.7]
polC (CPR_1663): DNA polymerase III, alpha subunit, Gram-positive type [K03763; EC 2.7.7.7]
dnaN (CPR_0002): DNA polymerase III, beta subunit [K02338; EC 2.7.7.7]
dnaX (CPR_0055): DNA polymerase III, gamma and tau subunits [K02343; EC 2.7.7.7]
holA (CPR_2015): DNA polymerase III, delta subunit [K02340; EC 2.7.7.7]
CPR_2444: putative DNA polymerase III, delta prime subunit [K02341; EC 2.7.7.7]
CPR_1394: exonuclease family protein [K02342; EC 2.7.7.7]
CPR_1638: putative DNA polymerase III, epsilon subunit [K02342; EC 2.7.7.7]
ligA (CPR_2245): DNA ligase, NAD-dependent [K01972; EC 6.5.1.2]

The pathway described above: Mismatch repair - Clostridium perfringens SM101
KEGG pathway cpr03430
Class: Genetic Information Processing > Replication and repair
